Pyruvate metabolism in Corynebacterium kroppenstedtii DSM 44385
Subsystem of EMBL GEMs Corynebacterium kroppenstedtii DSM 44385, a genome-scale metabolic model of Corynebacterium kroppenstedtii DSM 44385. It holds 4 reactions and 4 genes.
The model file names no subsystems; reactions are grouped by the subsystem or pathway that their identifiers have in BiGG, VMH, KEGG or MetaCyc, so a group may be only a fragment of its pathway.

- Acetate + ATP <=> Acetyl phosphate + ADP in the cytosol. Acetate kinase (EC 2.7.2.15), encoded by CKROP_RS08330 or purT.
- Acetyl-CoA + Phosphate <=> Acetyl phosphate + Coenzyme A in the cytosol. Phosphotransacetylase (EC 2.3.1.8), encoded by pta.
- Acetol + H+ + Nicotinamide adenine dinucleotide phosphate - reduced => (S)-Propane-1,2-diol + Nicotinamide adenine dinucleotide phosphate in the cytosol. Aldose reductase (acetol), no gene assigned.
- H+ + Oxaloacetate => CO2 + Pyruvate in the cytosol. Oxaloacetate decarboxylase (EC 4.1.1.3), encoded by CKROP_RS00220.